One subsystem of Leptolyngbya_sp.O-77 (paromita98/RECONSTRUCTION-OF-GENOME-SCALE-METABOLIC-MODEL), a genome-scale metabolic model of an organism or community that the file does not name: 4 reactions and 7 genes.

reaction | equation | compartment | EC | gene rule | PMID
1-Deoxy-D-xylulose-5-phosphate pyruvate-lyase (carboxylating) | H+ + Pyruvate + Glyceraldehyde3-phosphate → CO2 + 1-deoxy-D-xylulose5-phosphate | cytosol | 2.2.1.7, 4.1.3.37 | NZ_AP017367_1_4506816_4508633 | -
thiazole synthase | 1-deoxy-D-xylulose5-phosphate + Iminoglycine + C-terminal Gly-NH-CH(2)-C(O)SH residue → 2 H2O + (2R,5Z)-4-methyl-5-[2-(phosphonatooxy)ethylidene]-2,5-dihydro-1,3-thiazole-2-carboxylate + C-terminal Gly-Gly residue | cytosol | 2.8.1.10 | NZ_AP017367_1_6281_4593 | -
RXN-9787 | L-Cysteine + a [ThiI sulfur-carrier protein]-L-cysteine → L-Alanine + a ThiI persulfide | cytosol | 2.8.1.7 | NZ_AP017367_1_1263834_1262743 or NZ_AP017367_1_3687176_3686043 or NZ_AP017367_1_3787760_3786627 or NZ_AP017367_1_4406353_4405274 or NZ_AP017367_1_5254033_5252906 | -
RXN-9788 | 2 Reducedferredoxin + a ThiI persulfide + Adenylated-ThiS-Proteins → AMP + 2 Oxidizedferredoxin + a [ThiI sulfur-carrier protein]-L-cysteine + C-terminal Gly-NH-CH(2)-C(O)SH residue | cytosol | 2.8.1.7 | NZ_AP017367_1_1263834_1262743 or NZ_AP017367_1_3687176_3686043 or NZ_AP017367_1_3787760_3786627 or NZ_AP017367_1_4406353_4405274 or NZ_AP017367_1_5254033_5252906 | -

Genes: NZ_AP017367_1_4506816_4508633, NZ_AP017367_1_1263834_1262743, NZ_AP017367_1_3687176_3686043, NZ_AP017367_1_3787760_3786627, NZ_AP017367_1_4406353_4405274, NZ_AP017367_1_5254033_5252906, NZ_AP017367_1_6281_4593

Subsystem: THIAZOLE-SYN-GS1